iCBI665 (TrinhLab/ctherm-gem): Glycine and Serine Metabolism
Organism: an organism or community that the file does not name
4 reactions and 5 genes.
The model file names no subsystems; reactions are grouped by the subsystem or pathway that their identifiers have in BiGG, VMH, KEGG or MetaCyc, so a group may be only a fragment of its pathway.

1. Acetyl CoA glycine C acetyltransferase, EC 2.3.1.29, 2.3.1.37
   Acetyl CoA + Glycine ⇌ L 2 Amino acetoacetate + CoA  (cytosol_0)
   Genes: CLO1313_RS11210_CDS_1 [CLO1313_RS11210]

2. 5 10 Methylenetetrahydrofolate glycine hydroxymethyltransferase, EC 2.1.2.1
   Glycine + H2O + 5 10 Methylenetetrahydrofolate ⇌ L Serine + Tetrahydrofolate  (cytosol_0)
   Genes: CLO1313_RS05865_CDS_1 [CLO1313_RS05865]

3. ATP R glycerate 2 phosphotransferase, EC 2.7.1.165, 2.7.1.31
   ATP + Glycerate → 2 Phospho D glycerate + ADP + H plus  (cytosol_0)
   Genes: CLO1313_RS11965_CDS_1 [CLO1313_RS11965]

4. L Homoserine NAD plus oxidoreductase, EC 1.1.1.3
   L Aspartate4 semialdehyde + H plus + NADH → L Homoserine + NAD  (cytosol_0)
   Genes: CLO1313_RS09815_CDS_1 [CLO1313_RS09815] or CLO1313_RS04475_CDS_1 [CLO1313_RS04475]

Genes: CLO1313_RS11210_CDS_1, CLO1313_RS05865_CDS_1, CLO1313_RS09815_CDS_1, CLO1313_RS04475_CDS_1, CLO1313_RS11965_CDS_1